Valine, leucine and isoleucine degradation in Lactiplantibacillus plantarum
Subsystem of Lactobacillus plantarum strain RI-123 (Tjmoutinho/Lactobacillus), a genome-scale metabolic model of Lactiplantibacillus plantarum. It holds 3 reactions and 1 gene.
The model file names no subsystems; reactions are grouped by the subsystem or pathway that their identifiers have in BiGG, VMH, KEGG or MetaCyc, so a group may be only a fragment of its pathway.

1. L-Isoleucine:2-oxoglutarate aminotransferase, EC 2.6.1.42
   2-Oxoglutarate + L-Isoleucine <-> L-Glutamate + 3MOP  (cytosol)
   Genes: 1590_._368_._peg_._2276

2. L-Valine:2-oxoglutarate aminotransferase, EC 2.6.1.42, 2.6.1.6
   2-Oxoglutarate + L-Valine <-> L-Glutamate + 3-Methyl-2-oxobutanoate  (cytosol)
   Genes: 1590_._368_._peg_._2276

3. L-Leucine:2-oxoglutarate aminotransferase, EC 2.6.1.42, 2.6.1.6, 2.6.1.67
   2-Oxoglutarate + L-Leucine <-> L-Glutamate + 4MOP  (cytosol)
   Genes: 1590_._368_._peg_._2276